AGORA2 Erysipelotrichaceae nov ERR2221230: Tryptophan metabolism
Organism: Erysipelotrichaceae nov ERR2221230
9 reactions and 9 genes.

- 2 Acetyl-CoA <=> Acetoacetyl-CoA + CoA in the cytosol. Acetyl Coenzyme A C-Acetyltransferase (EC 2.3.1.9), encoded by (ERR2221230.contigs.RAST.CDS.4129 or ERR2221230.contigs.RAST.CDS.4130) or (ERR2221230.contigs.RAST.CDS.4129 or ERR2221230.contigs.RAST.CDS.4130).
- chorismate + L-glutamine => anthranilate + L-glutamate + H+ + Pyruvate in the cytosol. anthranilate synthase (EC 4.1.3.27), encoded by ERR2221230.contigs.RAST.CDS.2791 and ERR2221230.contigs.RAST.CDS.2790.
- anthranilate + 5-Phospho-alpha-D-ribose 1-diphosphate => Diphosphate + N-(5-Phospho-D-ribosyl)anthranilate in the cytosol. anthranilate phosphoribosyltransferase (EC 2.4.2.18), encoded by ERR2221230.contigs.RAST.CDS.2789.
- N-(5-Phospho-D-ribosyl)anthranilate <=> 1-(2-Carboxyphenylamino)-1-deoxy-D-ribulose 5-phosphate in the cytosol. phosphoribosylanthranilate isomerase (EC 5.3.1.24), encoded by ERR2221230.contigs.RAST.CDS.2787.
- 1-(2-Carboxyphenylamino)-1-deoxy-D-ribulose 5-phosphate + H+ => C-(3-Indolyl)-glycerol 3-phosphate + CO2 + H2O in the cytosol. indole-3-glycerol-phosphate synthase (EC 4.1.1.48), encoded by ERR2221230.contigs.RAST.CDS.2788.
- C-(3-Indolyl)-glycerol 3-phosphate + L-serine => Glyceraldehyde 3-phosphate + H2O + L-tryptophan in the cytosol. tryptophan synthase (indoleglycerol phosphate) (EC 4.2.1.20), encoded by ERR2221230.contigs.RAST.CDS.2786 and ERR2221230.contigs.RAST.CDS.2785.
- C-(3-Indolyl)-glycerol 3-phosphate <=> Glyceraldehyde 3-phosphate + Indole in the cytosol. (1S,2R)-1-C-(indol-3-yl)glycerol 3-phosphate (EC 4.2.1.20), encoded by ERR2221230.contigs.RAST.CDS.2785 and ERR2221230.contigs.RAST.CDS.2786.
- Indole + L-serine => H2O + L-tryptophan in the cytosol. tryptophan synthase (indole) (EC 4.2.1.122, 4.2.1.20), encoded by ERR2221230.contigs.RAST.CDS.2785 and ERR2221230.contigs.RAST.CDS.2786.
- chorismate + Ammonium => anthranilate + H2O + H+ + Pyruvate in the cytosol. anthranilate synthase 2 (EC 4.1.3.27), encoded by ERR2221230.contigs.RAST.CDS.2791 and ERR2221230.contigs.RAST.CDS.2790.

Genes: ERR2221230.contigs.RAST.CDS.4129, ERR2221230.contigs.RAST.CDS.4130, ERR2221230.contigs.RAST.CDS.2789, ERR2221230.contigs.RAST.CDS.2791, ERR2221230.contigs.RAST.CDS.2790, ERR2221230.contigs.RAST.CDS.2788, ERR2221230.contigs.RAST.CDS.2787, ERR2221230.contigs.RAST.CDS.2786, ERR2221230.contigs.RAST.CDS.2785